lane122s000604_bin.1.o (franciscozorrilla/soil_auxo): Carbohydrates and related molecules
Organism: an organism or community that the file does not name
9 reactions and 4 genes.
The model file names no subsystems; reactions are grouped by the subsystem or pathway that their identifiers have in BiGG, VMH, KEGG or MetaCyc, so a group may be only a fragment of its pathway.

- H2O + NAD+ + Propanal -> 2 H+ + NADH + Propionate (n-C3:0) in the cytosol. Aldehyde dehydrogenase  propanal  NAD, encoded by k141_436657_flag_1_multi_1_7176_len_4447_4.
- Aminoacetaldehyde C2H5NO + H2O + NAD+ -> Glycine + 2 H+ + NADH in the cytosol. Aldehyde dehydrogenase  aminoacetaldehyde  NAD, encoded by k141_436657_flag_1_multi_1_7176_len_4447_4.
- H2O + Hexanal + NAD+ -> 2 H+ + Hexanoate (n-C6:0) + NADH in the cytosol. Aldehyde dehydrogenase  hexanal  NAD (EC 1.2.1.3, 1.2.1.36, 1.2.1.48, 1.2.1.5), encoded by k141_436657_flag_1_multi_1_7176_len_4447_4.
- Cellobiose + H2O -> 2 D-Glucose in the extracellular space. Beta glucosidase  cellobiose (EC 3.2.1.21, 3.2.1.74), encoded by k141_396130_flag_1_multi_2_0000_len_1522_2.
- H2O + Alpha Methyl D glucoside -> D-Glucose + Methanol in the extracellular space. Beta glucosidase  methyl alpha D glucoside (EC 3.2.1.21), encoded by k141_396130_flag_1_multi_2_0000_len_1522_2.
- H2O + Beta Methylglucoside -> D-Glucose + Methanol in the extracellular space. Beta glucosidase (EC 3.2.1.21), encoded by k141_396130_flag_1_multi_2_0000_len_1522_2.
- Formamide + H2O -> Formate + Ammonium in the cytosol. FORAMD (EC 3.5.1.49), encoded by k141_477718_flag_1_multi_1_0000_len_1840_2.
- 2-Inosose + ATP -> ADP + Dihydroxyacetone phosphate + 2 H+ + Malonate semialdehyde in the cytosol. Inositol catabolic reactions  lumped, no gene assigned.
- Alpha L Arabinan + 3 H2O -> 3 L-Arabinose in the extracellular space. Alpha N arabinofuranosidase, encoded by k141_530925_flag_1_multi_4_0000_len_3180_1.